Pentose phosphate pathway in Tannerella forsythia ATCC 43037
Subsystem of AGORA 1.03 Tannerella forsythia ATCC 43037, a genome-scale metabolic model of Tannerella forsythia ATCC 43037. It holds 21 reactions and 20 genes.

reaction | equation | compartment | EC | gene rule | PMID
DRBK: Deoxyribokinase | ATP + 2-deoxy-D-ribose => 2-deoxy-D-ribose 5-phosphate(2-) + ADP + H+ | cytosol | 2.7.1.15 | g.26084.CDS.2264 or g.26084.CDS.2557 | -
DRPAr: 2-Deoxy-D-ribose-5-phosphate acetaldehyde-lyase | 2-deoxy-D-ribose 5-phosphate(2-) <=> acetaldehyde + Glyceraldehyde 3-phosphate | cytosol | - | g.26084.CDS.1338 | -
EDA_R: 2-dehydro-3-deoxy-D-gluconate-6-phosphate | 2-Dehydro-3-deoxy-D-gluconate 6-phosphate <=> Glyceraldehyde 3-phosphate + pyruvate | cytosol | - | 203275.8.peg.2079 | -
TALA: Transaldolase | Glyceraldehyde 3-phosphate + Sedoheptulose 7-phosphate <=> D-Erythrose 4-phosphate + D-Fructose 6-phosphate | cytosol | 2.2.1.2 | 203275.8.peg.452 | -
FBA3: Sedoheptulose 1,7-bisphosphate D-glyceraldehyde-3-phosphate-lyase | Sedoheptulose 1,7-bisphosphate <=> Dihydroxyacetone phosphate + D-Erythrose 4-phosphate | cytosol | 4.1.2, 4.1.2.13 | g.26084.CDS.2378 | -
TKT2: Transketolase | D-Erythrose 4-phosphate + D-xylulose 5-phosphate(2-) <=> D-Fructose 6-phosphate + Glyceraldehyde 3-phosphate | cytosol | 2.2.1.1 | 203275.8.peg.368 | -
TKT1: Transketolase | alpha-D-Ribose 5-phosphate + D-xylulose 5-phosphate(2-) <=> Glyceraldehyde 3-phosphate + Sedoheptulose 7-phosphate | cytosol | 2.2.1.1 | 203275.8.peg.368 | -
PFK_3: ATPSedoheptulose 7-phosphate 1-phosphotransferase | ATP + Sedoheptulose 7-phosphate => ADP + H+ + Sedoheptulose 1,7-bisphosphate | cytosol | 2.7.1, 2.7.1.11 | g.26084.CDS.1814 or g.26084.CDS.775 | -
r0570: 2-Deoxy-D-Ribose 1-Phosphate 1, 5-Phosphomutase Ec:5.4.2.7 | 2-Deoxy-D-ribose 1-phosphate <=> 2-deoxy-D-ribose 5-phosphate(2-) | cytosol | - | g.26084.CDS.1161 | -
G15LACH: D-Glucono-1,5-lactone lactonohydrolase | Gluconolactone + H2O <=> D-gluconate + H+ | cytosol | - | 203275.8.peg.626 | -
G6PBDH: beta-D-Glucose-6-phosphateNADP+ 1-oxoreductase | beta-D-glucose 6-phosphate + NADP+ <=> 6-phospho-D-glucono-1,5-lactone + H+ + NADPH | cytosol | 1.1.1.363, 1.1.1.49 | 203275.8.peg.410 | -
G6PDH2r: Glucose 6-Phosphate Dehydrogenase | D-Glucose 6-phosphate + NADP+ <=> 6-phospho-D-glucono-1,5-lactone + H+ + NADPH | cytosol | 1.1.1.363, 1.1.1.49 | 203275.8.peg.410 | -
PGL: 6-Phosphogluconolactonase | 6-phospho-D-glucono-1,5-lactone + H2O => 6-Phospho-D-gluconate + H+ | cytosol | 3.1.1.31 | 203275.8.peg.409 | -
GND: Phosphogluconate Dehydrogenase | 6-Phospho-D-gluconate + NADP+ => CO2 + NADPH + D-ribulose 5-phosphate(2-) | cytosol | 1.1.1.351, 1.1.1.44 | 203275.8.peg.394 | -
RPE: Ribulose 5-Phosphate 3-Epimerase | D-ribulose 5-phosphate(2-) <=> D-xylulose 5-phosphate(2-) | cytosol | 5.1.3.1 | g.26084.CDS.658 | -
RPI: Ribose-5-Phosphate Isomerase | alpha-D-Ribose 5-phosphate <=> D-ribulose 5-phosphate(2-) | cytosol | 5.3.1.6 | 203275.8.peg.367 | -
GND2: phosphogluconate dehydrogenase, NAD-dependent | 6-Phospho-D-gluconate + NAD+ => CO2 + NADH + D-ribulose 5-phosphate(2-) | cytosol | - | g.26084.CDS.609 | -
PPM: Phosphopentomutase | alpha-D-Ribose 1-phosphate <=> alpha-D-Ribose 5-phosphate | cytosol | 5.4.2, 5.4.2.2, 5.4.2.7 | g.26084.CDS.2819 or g.26084.CDS.1161 | -
PRPPS: Phosphoribosylpyrophosphate Synthetase | ATP + alpha-D-Ribose 5-phosphate <=> AMP + H+ + 5-Phospho-alpha-D-ribose 1-diphosphate | cytosol | 2.7.6.1 | g.26084.CDS.1905 | -
RBK: Ribokinase | ATP + D-ribose => ADP + H+ + alpha-D-Ribose 5-phosphate | cytosol | 2.7.1.15 | g.26084.CDS.2557 or g.26084.CDS.2264 | -
XYLK: Xylulokinase | ATP + D-xylulose => ADP + H+ + D-xylulose 5-phosphate(2-) | cytosol | 2.7.1.17 | g.26084.CDS.2719 | -